One subsystem of AGORA2 Lactobacillus johnsonii pf01, a genome-scale metabolic model of Lactobacillus johnsonii pf01, version 2.01: 7 reactions.
Reactions are grouped by the subsystem they have in other AGORA2 strains.

1. Ferrochelatase, Cytosol
   Fe2+ + Protoporphyrin => 2 proton + Protoheme  (cytoplasm)

2. glutamate-1-semialdehyde aminotransferase, EC 5.4.3.8
   L-Glutamate 1-semialdehyde <=> 5-Amino-4-oxopentanoate  (cytoplasm)

3. Porphobilinogen Synthase, EC 4.2.1.24
   2 5-Amino-4-oxopentanoate => 2 Water + proton + Porphobilinogen  (cytoplasm)

4. Hydroxymethylbilane Synthase, EC 2.5.1.61, 4.3.1.8
   Water + 4 Porphobilinogen => Hydroxymethylbilane + 4 Ammonium  (cytoplasm)

5. Uroporphyrinogen-Iii Synthase, EC 4.2.1.75
   Hydroxymethylbilane => Water + Uroporphyrinogen III  (cytoplasm)

6. Uroporphyrinogen Decarboxylase (Uroporphyrinogen Iii), EC 4.1.1.37
   4 proton + Uroporphyrinogen III => 4 Carbon dioxide + Coproporphyrinogen III  (cytoplasm)

7. Coproporphyrinogen Oxidase (O2 Required), EC 1.3.3.3
   Coproporphyrinogen III + 2 proton + O2 => 2 Carbon dioxide + 2 Water + Protoporphyrinogen IX  (cytoplasm)

Subsystem: Heme synthesis